KBase model GCF_000284315.1: Propanoate metabolism
Organism: Leptospirillum ferrooxidans C2-3
5 reactions and 3 genes.
The model file names no subsystems; reactions are grouped by the subsystem or pathway that their identifiers have in BiGG, VMH, KEGG or MetaCyc, so a group may be only a fragment of its pathway.

1. ATP:propanoate adenylyltransferase, EC 6.2.1.1, 6.2.1.17
   PPi + Propionyladenylate -> ATP + Propionate  (cytosol)
   Genes: LFE_RS00515

2. Propanoate:CoA ligase (ADP-forming), EC 6.2.1.13
   ATP + CoA + Propionate <-> ADP + Phosphate + Propionyl-CoA  (cytosol)
   Genes: LFE_RS00515

3. propanoyl-CoA:phosphate propanoyltransferase, EC 2.3.1.-, 2.3.1.222, 2.3.1.8
   Phosphate + Propionyl-CoA <-> CoA + Propionyl phosphate  (cytosol)
   Genes: LFE_RS00220

4. ATP:propanoate phosphotransferase, EC 2.7.2.1, 2.7.2.15
   ATP + Propionate <-> ADP + Propionyl phosphate  (cytosol)
   Genes: LFE_RS09390

5. Propionyladenylate:CoA propionyltransferase, EC 6.2.1.1, 6.2.1.17
   CoA + Propionyladenylate -> AMP + H+ + Propionyl-CoA  (cytosol)
   Genes: LFE_RS00515

Genes: LFE_RS00220, LFE_RS00515, LFE_RS09390